Galactose metabolism in Streptococcus mutans U2A
Subsystem of AGORA2 Streptococcus mutans U2A, a genome-scale metabolic model of Streptococcus mutans U2A, version 2.01. It holds 11 reactions and 17 genes.

- H2O + Lactose 6-phosphate ⇌ 6-Phospho-D-galactose + D-glucose in the cytosol. 6-phospho-beta-galactosidase (EC 3.2.1.85), no gene assigned.
- H2O + Lactose 6-phosphate ⇌ 6-Phospho-D-galactose + beta D-glucose in the cytosol. 6-phospho-beta-galactosidase (EC 3.2.1.85), encoded by SMU86_RS04980 or WP_002263058.1.
- 6-Phospho-D-galactose ⇌ D-Tagatose 6-phosphate in the cytosol. galactose-6-phosphate isomerase (EC 5.3.1.26), encoded by SMU86_RS04950 or SMU86_RS04955.
- 2-Dehydro-3-deoxy-D-galactonate 6-phosphate ⇌ Glyceraldehyde 3-phosphate + Pyruvate in the cytosol. 2-dehydro-3-deoxy-6-phosphogalactonate aldolase (EC 4.1.2.21), encoded by WP_002351594.1 or SMU86_RS02165.
- D-Tagatose 1,6-biphosphate ⇌ Dihydroxyacetone phosphate + Glyceraldehyde 3-phosphate in the cytosol. Tagatose-bisphosphate aldolase (EC 4.1.2.40), encoded by SMU86_RS04965 or SMU86_RS06910.
- ATP + D-Galactose → ADP + D-galactopyranose 1-phosphate + H+ in the cytosol. Galactokinase (EC 2.7.1.6), encoded by WP_002270638.1 or SMU86_RS04855.
- D-galactopyranose 1-phosphate + H+ + UTP ⇌ Diphosphate + UDP-D-galactose(2-) in the cytosol. Galactose-1-Phosphate Uridylyltransferase (EC 2.7.7.10, 2.7.7.64), encoded by WP_002270637.1 or SMU86_RS04860.
- UDPglucose ⇌ UDP-D-galactose(2-) in the cytosol. UDPglucose 4-Epimerase (EC 5.1.3.2), encoded by SMU86_RS08745 or SMU86_RS04865.
- D-galactopyranose 1-phosphate + UDPglucose ⇌ D-Glucose 1-phosphate + UDP-D-galactose(2-) in the cytosol. UDPglucose-Hexose-1-Phosphate Uridylyltransferase (EC 2.7.7.12), no gene assigned.
- D-Glucose 1-phosphate + H+ + UTP ⇌ Diphosphate + UDPglucose in the cytosol. UTP-Glucose-1-Phosphate Uridylyltransferase (EC 2.7.7.9), encoded by galU or SMU86_RS08140.
- 1,4-Lactone + H2O ⇌ 4-Hydroxyacid + H+ in the cytosol. 1,4-Lactone hydroxyacylhydrolase, encoded by WP_002269454.1.

Genes: SMU86_RS04980, WP_002263058.1, WP_002351594.1, SMU86_RS02165, SMU86_RS04950, SMU86_RS04955, WP_002270638.1, SMU86_RS04855, WP_002270637.1, SMU86_RS04860, galU, SMU86_RS08140, WP_002269454.1, SMU86_RS04965, SMU86_RS06910, SMU86_RS08745, SMU86_RS04865